Exchange/demand reaction in Salmonella enterica subsp enterica serovar Enteritidis str 81 2625
Subsystem of AGORA2 Salmonella enterica subsp enterica serovar Enteritidis str 81 2625, a genome-scale metabolic model of Salmonella enterica subsp enterica serovar Enteritidis str 81 2625, version 2.01. It holds 205 reactions and 103 genes.

reaction | equation | compartment | EC | gene rule | PMID
Demand for ATP, Cytosolic | ATP + H2O -> ADP + H+ + phosphate | cytosol | - | - | -
DNA replication | -> DNA replication | cytosol | - | SEEE2625_RS44360 and SEEE2625_RS32930 and unknown gene and SEEE2625_RS37035 and SEEE2625_RS39045 and SEEE2625_RS43510 and unknown gene and SEEE2625_RS40955 and unknown gene and SEEE2625_RS30275 and unknown gene and SEEE2625_RS43475 and unknown gene and SEEE2625_RS27450 and SEEE2625_RS39030 and unknown genes and SEEE2625_RS36495 and SEEE2625_RS46420 and SEEE2625_RS39040 and unknown gene and SEEE2625_RS34325 and SEEE2625_RS26625 | -
Protein biosynthesis | -> Protein biosynthesis | cytosol | - | SEEE2625_RS44640 and SEEE2625_RS25525 and SEEE2625_RS44630 and SEEE2625_RS34335 and SEEE2625_RS32365 and SEEE2625_RS40280 and SEEE2625_RS29165 and unknown gene and (SEEE2625_RS42655 or SEEE2625_RS42330) and SEEE2625_RS32980 and SEEE2625_RS44625 and SEEE2625_RS44645 and SEEE2625_RS29460 and SEEE2625_RS42660 and SEEE2625_RS44615 and SEEE2625_RS35840 and unknown gene and SEEE2625_RS44560 and SEEE2625_RS44480 and SEEE2625_RS25530 and SEEE2625_RS29160 and SEEE2625_RS44805 and SEEE2625_RS25520 and SEEE2625_RS44635 and SEEE2625_RS44580 and SEEE2625_RS29370 and SEEE2625_RS35845 and SEEE2625_RS35535 and SEEE2625_RS44535 and SEEE2625_RS44620 and SEEE2625_RS44605 and (SEEE2625_RS41030 or SEEE2625_RS0123340) and SEEE2625_RS45405 and SEEE2625_RS35375 and SEEE2625_RS32370 and unknown gene and SEEE2625_RS44550 and SEEE2625_RS29445 and SEEE2625_RS0124185 and SEEE2625_RS42675 and SEEE2625_RS44820 and SEEE2625_RS46415 and SEEE2625_RS44595 and SEEE2625_RS44515 and unknown gene and SEEE2625_RS46055 and SEEE2625_RS44575 and SEEE2625_RS44600 and SEEE2625_RS44650 and SEEE2625_RS25610 and SEEE2625_RS38270 and SEEE2625_RS29055 and SEEE2625_RS44570 and SEEE2625_RS42670 and SEEE2625_RS44585 and SEEE2625_RS42005 and SEEE2625_RS42575 and SEEE2625_RS30350 and (SEEE2625_RS27510 or SEEE2625_RS44195) and SEEE2625_RS44590 and SEEE2625_RS38310 and SEEE2625_RS44530 and SEEE2625_RS30250 and SEEE2625_RS28440 and SEEE2625_RS44525 and SEEE2625_RS33580 and (SEEE2625_RS31500 or SEEE2625_RS30105) and SEEE2625_RS44565 and (SEEE2625_RS44540 or SEEE2625_RS41025) and SEEE2625_RS44555 and SEEE2625_RS42665 and SEEE2625_RS42000 and SEEE2625_RS33575 and SEEE2625_RS44610 and SEEE2625_RS40695 and SEEE2625_RS35855 and SEEE2625_RS29365 | -
RNA transcription | -> RNA transcription | cytosol | - | SEEE2625_RS25515 and SEEE2625_RS25510 and SEEE2625_RS44810 and SEEE2625_RS46390 and SEEE2625_RS35175 and SEEE2625_RS39050 and unknown gene and SEEE2625_RS44520 and SEEE2625_RS46425 and unknown genes and SEEE2625_RS33690 and SEEE2625_RS29075 | -
Boundary reactions, cytosol, leaves the system: 4-Hydroxy-benzyl alcohol; 5-deoxyribose; 5-Methylthio-D-ribose; S-Adenosyl-4-methylthio-2-oxobutanoate; Hydroquinone; Sodium; Biotin; 5-Deoxyadenosine; [ThiS protein].
Boundary reactions, cytosol, both ways: 4,5-dihydroxy-2,3-pentanedione; Produced biomass; 5,6-Dimethylbenzimidazole; Sulfur; Thiocarboxy-[ThiS protein].
Boundary reactions, extracellular space, both ways: (S)-propane-1,2-diol; 1,5-Diaminopentane; 2-Dehydro-3-deoxy-D-gluconate; 2-Demethylmenaquinone 8; (3,4-dihydroxyphenyl)acetate; L-dopa; 4-Aminobutanoate; 5-Aminosalicylic Acid (Mesalamine); 5-Fluorouracil; 7-Aminoclonazepam; Acetate; N-Acetyl-5-Aminosalicylic Acid; Acetaldehyde; N-acetyl-D-glucosamine; N-Acetylisoniazid; N-acetylneuraminate; Adenine; Adenosylcobalamin; 2-Oxoglutarate; D-alanine; L-alanine; L-alanyl-L-aspartate; L-alanyl-L-glutamine; L-alanyl-L-glutamate; L-alanylglycine; L-alanyl-L-histidine; L-alanyl-L-leucine; L-alanyl-L-threonine; Allantoin; 7-Amino Nitrozepam; L-arabinose; Arbutin; L-arginine; L-aspartate; (R)-3-hydroxybutyrate; benzoate; Benzamide; calcium(2+); Cob(I)alamin; Cob(II)alamin; Cadmium; L-cysteinylglycine; Chloramphenicol; Citrate; Chloride; Carbon dioxide; Co2+; L-Carnitine; cytosine; crotonobetaine; Cu2+; L-cysteine; Clonazepam; Gemcitabine; 2,2-Difluorodeoxyuridine; Dimethyl sulfide; Dimethyl sulfoxide; Dopamine; 2-deoxy-D-ribose; Ethanolamine; Ethanol; 5-Fluorocytosine; Fe2+; Fe3+; Ferrichrome; Formate; D-Fructose; L-Fucose 1-phosphate; L-fucose; Fumarate; D-Glucose 6-phosphate; D-Galactose; D-Galactarate; D-Galactonate; galactitol; D-Galacturonate; D-Glucosamine; gamma-butyrobetaine; glycolaldehyde; D-glucose; D-gluconate; D-glucarate(2-); D-glucuronate; L-glutamine; L-glutamate; Glycine; Glycyl-L-asparagine; Glycyl-L-aspartate; glycine betaine; Glycerol; Glycerol 3-phosphate; Gly-Cys; Glycyl-L-glutamine; Glycyl-L-glutamate; Glycylleucine; Glycyl-L-methionine; Glycylphenylalanine; Glycylproline; Glycyl-L-tyrosine; proton; Water; Hydrogen sulfide; Hexadecanoate (n-C16:0); Hg2+; L-histidine; Hypoxanthine; L-Idonate; L-isoleucine; Isoniazid; potassium; D-lactate; L-lactate; L-leucine; L-lysine; L-malate; Maltose; Maltohexaose; maltotriose; D-Mannose; D-Mannose 6-phosphate; mannotriose (beta-1,4); Melibiose; methanol; D-Methionine; L-methionine; L-methionyl-L-alanine; L-methionine-R-sulfoxide; L-Methionine Sulfoxide; magnesium; Mn2+; D-Mannitol; Menaquinone 8; Sodium; Nitrosochloramphenicol; Ammonium; nickel; NMN; Nitrite; Nitrate; Nitrazepam, Benzalin, Neozepam; O2; Oxaloacetate; octadecanoate (n-C18:0); Ornithine; oxalate(2-); Lead; p-Cresol; L-phenylalanine; Protoheme; hydrogenphosphate.
Boundary reactions, extracellular space, both ways: Pimelate; (R)-Pantothenate; Propionate; Diphosphate; Phenylpropanoate; L-proline; Putrescine; Pyruvate; D-ribose; Riboflavin; L-Rhamnose; Salicin; D-glucitol; selenate; selenite; D-serine; L-serine; Siroheme; sulfate; Spermidine; Succinate; Sucrose; Thiamin; L-threonine; trimethylamine; Trimethylamine N-oxide; Trehalose; L-tryptophan; thiosulfate(2-); tetradecanoate (n-C14:0); L-tyrosine; uracil; L-valine; Xanthine; xanthosine; aldehydo-D-xylose; Zinc.